Cardiolipin Biosynthesis CL(15:0/20:1(13Z)/15:0/20:1(11Z)) (SMP0010945, PW011803)

Organism: Saccharomyces cerevisiae
Category: Metabolite Pathway / Metabolic

Summary
The biosynthesis of cardiolipin (CL) begins in the endoplasmic reticulum. Glycerone phosphate interacts with an NADPH resulting in the release of NADP and glycerol 3-phosphate. Glycerol 3-phosphate reacts with glycerol-3-phosphate O-acyltransferase resulting in the release of 1-acyl-sn-glycerol 3-phosphate (lysophosphatidic acid or LysoPA). The resulting compound reacts with an acyl-CoA via lysophosphatidate acyltransferase, resulting in the release of a phosphatidic acid (PA or 1,2-diacyl-sn-glycerol 3-phosphate). Phosphatidic acid is transported to the mitochondrial outer membrane. Once in, it gets transported into the mitochondrial inner membrane. The phosphatidic acid reacts with cytidine triphosphate through a phosphatidate cytidyltransferase resulting in the release of a CDP-diacylglycerol (CDP-DG). The resulting compound reacts with a glycerol 3-phosphate through a CDP-diacylglycerol-glycerol-3-phosphate 3-phosphatidyltransferase resulting in the release of cytidine monophosphate and phosphatidylglycerophosphate (PGP). PGP reacts with phosphatidylglycerophosphatase GEP4 resulting in the release of phosphatidylglycerol (PG). PG reacts with a CDP-DG through a cardiolipin synthase resulting in the release of CL and cytidine monophosphate. Cardiolipin remodelling begins with the removal of an acyl chain to form 1-monolysocardiolipin (1-MLCL) via the lipase Cld1p. This is followed by the enzyme Taz1p transferring an acyl chain from a phospholipid (e.g. phosphatidylcholine) to reform cardiolipin.

Reactions
1. Hydrogen Ion + Glycerone phosphate + NADPH => NADP + Glycerol 3-phosphate
2. (2E)-Hexadecenoyl-CoA + Glycerol 3-phosphate => Coenzyme A + 1-palmitoylglycerol 3-phosphate; enzyme: Glycerol-3-phosphate O-acyltransferase (GPT2, SCT1)
3. Palmityl-CoA + 1-palmitoylglycerol 3-phosphate => Coenzyme A + PA(15:0/20:1(13Z)); enzyme: oleoyl-CoA: lysophosphatidate acyltransferase (LOA1, ALE1, TGL4, SLC1, TGL5)
4. Transport: PA(15:0/20:1(13Z)) [Endoplasmic Reticulum] => PA(15:0/20:1(13Z)) [Mitochondrial Outer Membrane]; transporter: ERMES COMPLEX (MMM1, MDM12, MDM10, MDM34)
5. Transport: PA(15:0/20:1(13Z)) [Mitochondrial Outer Membrane] => PA(15:0/20:1(13Z)) [Inner Membrane]; transporter: Ups1/Mdm35p heterodimer (UPS1, MDM35)
6. PA(15:0/20:1(13Z)) + Cytidine triphosphate + Hydrogen Ion => CDP-DG(15:0/20:1(13Z)) + Pyrophosphate; enzyme: Phosphatidate cytidylyltransferase (CDS1, TAM41); EC 2.7.7.41
7. CDP-DG(15:0/20:1(13Z)) + Glycerol 3-phosphate => Cytidine monophosphate + PGP(15:0/20:1(13Z)) + Hydrogen Ion; enzyme: CDP-diacylglycerol--glycerol-3-phosphate 3-phosphatidyltransferase (PGS1); EC 2.7.8.5
8. Water + PGP(15:0/20:1(13Z)) => PG(15:0/20:1(13Z)) + Phosphate; enzyme: Phosphatidylglycerophosphatase GEP4, mitochondrial (GEP4); EC 3.1.3.27
9. PG(15:0/20:1(13Z)) + CDP-DG(15:0/20:1(11Z)) => Cytidine monophosphate + CL(15:0/20:1(13Z)/15:0/20:1(11Z)) + Hydrogen Ion; enzyme: Cardiolipin synthase (CMP-forming) (CRD1); EC 2.7.8.41
10. CL(15:0/20:1(13Z)/15:0/20:1(11Z)) => CL(15:0/20:1(13Z)/15:0/20:1(11Z)) (the change is not specified)
11. CL(15:0/20:1(13Z)/15:0/20:1(11Z)) => 1-MLCL(0:0/16:0/16:0/16:0); enzyme: lipase Cldp1 (CENPK1137D_3078)
12. 1-MLCL(0:0/16:0/16:0/16:0) => 2-MLCL(16:0/16:0/16:0/0:0)
13. 2-MLCL(16:0/16:0/16:0/0:0) => 2-MLCL(16:0/16:0/16:0/0:0) (the change is not specified)
14. 2-MLCL(16:0/16:0/16:0/0:0) => CL(15:0/20:1(13Z)/15:0/20:1(11Z)); enzyme: transacylase Taz1p (CENPK1137D_1833)

Proteins
Glycerol-3-phosphate O-acyltransferase 2 (GPT2, P36148); Glycerol-3-phosphate O-acyltransferase 1 (SCT1, P32784); acyl-CoA:lyso-phospholipid acyltransferase (ALE1, Q08548); Probable 1-acyl-sn-glycerol-3-phosphate acyltransferase (SLC1, P33333); Lipase 4 (TGL4, P36165); Lysophosphatidic acid:oleoyl-CoA acyltransferase 1 (LOA1, Q06508); Lipase 5 (TGL5, Q12043); CDP-diacylglycerol--glycerol-3-phosphate 3-phosphatidyltransferase (PGS1, P25578); Phosphatidate cytidylyltransferase, mitochondrial (TAM41, P53230); Phosphatidylglycerophosphatase GEP4, mitochondrial (GEP4, P38812); Protein UPS1, mitochondrial (UPS1, Q05776); Mitochondrial distribution and morphology protein 34 (MDM34, P53083); Phosphatidate cytidylyltransferase (CDS1, P38221); Mitochondrial distribution and morphology protein 35 (MDM35, O60200); Maintenance of mitochondrial morphology protein 1 (MMM1, P41800); Mitochondrial distribution and morphology protein 10 (MDM10, P18409); Mitochondrial distribution and morphology protein 12 (MDM12, Q92328); Cardiolipin synthase (CMP-forming) (CRD1, Q07560); lipase Cldp1 (CENPK1137D_3078, N1P9W4); transacylase Taz1p (CENPK1137D_1833, N1NWI7)

Metabolites
(2E)-Hexadecenoyl-CoA; 1-MLCL(0:0/16:0/16:0/16:0); 1-palmitoylglycerol 3-phosphate; 2-MLCL(16:0/16:0/16:0/0:0); CDP-DG(15:0/20:1(11Z)); CDP-DG(15:0/20:1(13Z)); CL(15:0/20:1(13Z)/15:0/20:1(11Z)); Coenzyme A; Cytidine monophosphate; Cytidine triphosphate; Glycerol 3-phosphate; Glycerone phosphate; Hydrogen Ion; NADP; NADPH; PA(15:0/20:1(13Z)); PG(15:0/20:1(13Z)); PGP(15:0/20:1(13Z)); Palmityl-CoA; Phosphate; Pyrophosphate; Water

References
PMID 8196651, PMID 7961476, PMID 15210723, PMID 7476212, PMID 8789261, PMID 9169874, PMID 11544256, PMID 8196765, PMID 24374639, PMID 7608137, PMID 1332308, PMID 8972579, PMID 8203164